AGORA 1.03 Bartonella quintana Toulouse, a genome-scale metabolic model of Bartonella quintana Toulouse: subsystems with one or two reactions

Polycyclic aromatic hydrocarbon degradation
1. Salicylate hydroxylase (EC 1.14.13.1) (1H2NPTH)
   1-Hydroxy-2-naphthoate + 2 H+ + NADH + O2 <-> 1,2-Naphthalenediol + CO2 + H2O + NAD+  (cytosol)
   Genes: 283165.6.peg.903
2. salicylate,NADH:oxygen oxidoreductase (1-hydroxylating, decarboxylating) (SALCACD)
   H+ + NADH + O2 + Salicylic acid, o-Hydroxybenzoic acid <-> Catechol + CO2 + H2O + NAD+  (cytosol)
   Genes: 283165.6.peg.903

Purine catabolism
1. 5aizc decarboxylase (5AIZCDC)
   5-amino-1-(5-phospho-D-ribosyl)imidazole-4-carboxylate + H+ -> 5-amino-1-(5-phospho-D-ribosyl)imidazole + CO2  (cytosol)
   Genes: 283165.6.peg.1358 or 283165.6.peg.1356

Pentose and glucuronate interconversions
1. arabinose-5-phosphate isomerase (A5PISO), EC 5.3.1.13
   D-ribulose 5-phosphate(2-) <-> D-Arabinose 5-phosphate  (cytosol)
   Genes: 283165.6.peg.215
2. L-ribulose-5-phosphate 3-epimerase (RB5PE)
   L-Ribulose 5-phosphate <-> L-Xylulose 5-phosphate  (cytosol)
   Genes: 283165.6.peg.887

Propanoate metabolism
1. Acetate Coenzyme A Ligase (ADP-Forming) (ACCOAL), EC 6.2.1.13
   ATP + CoA + propionate -> ADP + phosphate + Propanoyl-CoA  (cytosol)
   Genes: 283165.6.peg.1500

Fatty acid oxidation
1. Acetyl Coenzyme A Acp Transacylase (ACOATA), EC 2.3.1.-, 2.3.1.179, 2.3.1.180
   acyl carrier protein + Acetyl-CoA <-> Acetyl-ACP + CoA  (cytosol)
   Genes: 283165.6.peg.679 and (283165.6.peg.658 or 283165.6.peg.572)
2. Malonyl Coenzyme A-Acp Transacylase (MCOATA), EC 2.3.1.-, 2.3.1.0, 2.3.1.39
   acyl carrier protein + Malonyl-CoA <-> CoA + Malonyl-[acyl-carrier protein]  (cytosol)
   Genes: 283165.6.peg.569

Biotin metabolism
1. biotin-[acetyl-CoA-carboxylase] ligase, irreversible (BACCLi)
   Biotinyl-5-AMP + Diphosphate -> ATP + Biotin + H+  (cytosol)
   Genes: 283165.6.peg.705
2. biotin-carboxyl-carrier-protein:carbon-dioxide ligase (ADP-forming) (BTNCLi)
   Holocarboxylase (biotin covalent bound to Lys residue of apoC) + ATP + Bicarbonate -> ADP + Carboxybiotin-carboxyl-carrier protein + H+ + phosphate  (cytosol)
   Genes: 283165.6.peg.792 and 283165.6.peg.793 and 283165.6.peg.705

Pyrimidine catabolism
1. DUTP Diphosphatase (DUTPDP), EC 3.6.1.-, 3.6.1.23, 3.6.1.9
   dUTP + H2O -> dUMP + H+ + Diphosphate  (cytosol)
   Genes: 283165.6.peg.1415 or 283165.6.peg.1414
2. P1,P4-Bis(5-nucleosyl)-tetraphosphate nucleotidohydrolase (UP4GH)
   H2O + P1,P4-Bis(5-uridyl) tetraphosphate; UppppU <-> 2 H+ + UMP + UTP  (cytosol)
   Genes: 283165.6.peg.850

Nucleotide sugar metabolism
1. Glucose-1-Phosphate Thymidylyltransferase (G1PTT), EC 2.7.7.24
   dTTP + D-Glucose 1-phosphate + H+ -> dTDP-glucose(2-) + Diphosphate  (cytosol)
2. DTDPglucose 4, 6-Dehydratase (TDPGDH), EC 4.2.1.46
   dTDP-glucose(2-) -> dTDP-4-dehydro-6-deoxy-alpha-D-glucose(2-) + H2O  (cytosol)

Galactose metabolism
1. UTP-Glucose-1-Phosphate Uridylyltransferase (GALU)
   D-Glucose 1-phosphate + H+ + UTP <-> Diphosphate + UDPglucose  (cytosol)
   Genes: 283165.6.peg.214

tRNA Charging
1. Glutamyl-tRNA synthetase (GLUTRS), EC 6.1.1, 6.1.1.17, 6.1.1.24
   ATP + L-glutamate(1-) + tRNA (Glu) -> AMP + L-Glutamyl-tRNA(Glu) + Diphosphate  (cytosol)
   Genes: 283165.6.peg.827

Glyoxylate and dicarboxylate metabolism
1. Glyoxylate Oxidase (GLXO1)
   glyoxylate + H2O + NAD+ -> 2 H+ + NADH + oxalate(2-)  (cytosol)
   Genes: 283165.6.peg.359
2. Phosphoglycolate Phosphatase (PGLYCP), EC 3.1.3.18
   2-phosphonatoglycolate(3-) + H2O -> glycolate + phosphate  (cytosol)
   Genes: 283165.6.peg.475

Tetrahydrobiopterin metabolism
1. GTP Cyclohydrolase I (GTPCI), EC 3.5.4.16
   GTP + H2O -> 7,8-dihydroneopterin 3-triphosphate(4-) + Formate + H+  (cytosol)
   Genes: 283165.6.peg.685

Miscellaneous
1. Carboxylic Acid Dissociation (H2CO3D)
   CO2 + H2O <-> H+ + Bicarbonate  (cytosol)

Histidine metabolism
1. Histidase (HISD)
   L-histidine -> Ammonium + Urocanate  (cytosol)
   Genes: 283165.6.peg.814
2. Imidazole Acetaldeyde Dehydrogenase (IMACTD), EC 1.2.1.3
   H2O + imidazole-4-acetaldehyde + NAD+ -> 2 H+ + imidazol-4-ylacetate + NADH  (cytosol)
   Genes: 283165.6.peg.359

Fructose and mannose metabolism
1. sorbitol-6-phosphate dehydrogenase (SBTPD), EC 1.1.1.140
   NAD+ + D-Sorbitol 6-phosphate <-> D-Fructose 6-phosphate + H+ + NADH  (cytosol)
   Genes: 283165.6.peg.1215

ROS detoxification
1. Superoxide Dismutase (SPODM), EC 1.15.1.1
   2 H+ + 2 superoxide -> Hydrogen peroxide + O2  (cytosol)
   Genes: 283165.6.peg.490

Sulfur metabolism
1. Thioredoxin reductase (EC 1.8.1.9) (TRDRr)
   H+ + NADPH + Oxidized thioredoxin <-> NADP+ + Reduced thioredoxin  (cytosol)
   Genes: 283165.6.peg.1098

Tryptophan metabolism
1. tryptophan transaminase (TRPTA), EC 2.6.1.27
   2-Oxoglutarate + L-tryptophan <-> L-glutamate(1-) + Indolepyruvate  (cytosol)
   Genes: 283165.4.peg.1000